# Nucleotide metabolism - Streptomyces aquilus
KEGG pathway saqu01232
Organism: Streptomyces aquilus (Prokaryotes > Bacteria > Actinomycetota > Streptomyces)
Derived from the reference map by orthology, which does not show that the pathway is active here.
Class: Pathway map

Deoxyribonucleotide biosynthesis, ADP/GDP/CDP/UDP => dATP/dGTP/dCTP/dUTP (module M00053, complete in this genome):
(1) ADP => dADP. dADP + Thioredoxin disulfide + H2O <=> Thioredoxin + ADP (R02017, EC 1.17.4.1). Catalysed by ribonucleoside-diphosphate reductase alpha chain: EJC51_32165, EJC51_35130; ribonucleoside-diphosphate reductase beta chain: EJC51_32160.
(2) dADP <=> dATP. ATP + dADP <=> ADP + dATP (R01137, EC 2.7.4.6). Catalysed by nucleoside-diphosphate kinase: EJC51_17215.
(3) New starting compound: GDP => dGDP. dGDP + Thioredoxin disulfide + H2O <=> GDP + Thioredoxin (R02019, EC 1.17.4.1). Catalysed by ribonucleoside-diphosphate reductase alpha chain: EJC51_32165, EJC51_35130; ribonucleoside-diphosphate reductase beta chain: EJC51_32160.
(4) dGDP <=> dGTP. ATP + dGDP <=> ADP + dGTP (R01857, EC 2.7.4.6). Catalysed by nucleoside-diphosphate kinase: EJC51_17215.
(5) New starting compound: CDP => dCDP. dCDP + Thioredoxin disulfide + H2O <=> Thioredoxin + CDP (R02024, EC 1.17.4.1). Catalysed by ribonucleoside-diphosphate reductase alpha chain: EJC51_32165, EJC51_35130; ribonucleoside-diphosphate reductase beta chain: EJC51_32160.
(6) dCDP <=> dCTP. ATP + dCDP <=> ADP + dCTP (R02326, EC 2.7.4.6). Catalysed by nucleoside-diphosphate kinase: EJC51_17215.
(7) New starting compound: UDP <=> dUDP. dUDP + Thioredoxin disulfide + H2O <=> Thioredoxin + UDP (R02018, EC 1.17.4.1). Catalysed by ribonucleoside-diphosphate reductase alpha chain: EJC51_32165, EJC51_35130; ribonucleoside-diphosphate reductase beta chain: EJC51_32160.
(8) dUDP <=> dUTP. ATP + dUDP <=> ADP + dUTP (R02331, EC 2.7.4.6). Catalysed by nucleoside-diphosphate kinase: EJC51_17215.

Pyrimidine deoxyribonucleotide biosynthesis, UDP => dTTP (module M00938, complete in this genome):
(1) UDP <=> dUDP. Reaction R02018 (EJC51_32165, EJC51_35130, EJC51_32160), as in step 7 of module M00053.
(2) dUDP <=> dUTP. Reaction R02331 (EJC51_17215), as in step 8 of module M00053.
(3) dUTP => dUMP. dUTP + H2O <=> dUMP + Diphosphate (R02100, EC 3.6.1.23). Catalysed by dUTP diphosphatase: EJC51_35460.
(4) dUMP => dTMP. 5,10-Methylenetetrahydrofolate + dUMP + NADPH + H+ <=> Tetrahydrofolate + dTMP + NADP+ (R06613, EC 2.1.1.148). Catalysed by thymidylate synthase (FAD): EJC51_34790.
(5) dTMP => dTDP. ATP + dTMP <=> ADP + dTDP (R02094, EC 2.7.4.9). Catalysed by dTMP kinase: EJC51_27030.
(6) dTDP <=> dTTP. ATP + dTDP <=> ADP + dTTP (R02093, EC 2.7.4.6). Catalysed by nucleoside-diphosphate kinase: EJC51_17215.

Guanine ribonucleotide biosynthesis, IMP => GDP,GTP (module M00050, complete in this genome):
(1) IMP => Xanthosine 5'-phosphate. IMP + NAD+ + H2O <=> Xanthosine 5'-phosphate + NADH + H+ (R01130, EC 1.1.1.205). Catalysed by IMP dehydrogenase: guaB (EJC51_29555), EJC51_29560.
(2) Xanthosine 5'-phosphate => GMP. ATP + Xanthosine 5'-phosphate + Ammonia <=> AMP + Diphosphate + GMP (R01230, EC 6.3.5.2). Catalysed by GMP synthase (glutamine-hydrolysing): EJC51_29640. Alternatively: ATP + Xanthosine 5'-phosphate + L-Glutamine + H2O <=> AMP + Diphosphate + GMP + L-Glutamate (R01231, EC 6.3.5.2). Catalysed by GMP synthase (glutamine-hydrolysing): EJC51_29640.
(3) GMP <=> GDP. ATP + GMP <=> ADP + GDP (R00332, EC 2.7.4.8). Catalysed by guanylate kinase: EJC51_09950.
(4) GDP <=> GTP. ATP + GDP <=> ADP + GTP (R00330, EC 2.7.4.6). Catalysed by nucleoside-diphosphate kinase: EJC51_17215.

Pyrimidine ribonucleotide biosynthesis, UMP => UDP/UTP,CDP/CTP (module M00052, complete in this genome):
(1) UMP <=> UDP. ATP + UMP <=> ADP + UDP (R00158, EC 2.7.4.22). Catalysed by uridylate kinase: EJC51_34335.
(2) UDP <=> UTP. ATP + UDP <=> ADP + UTP (R00156, EC 2.7.4.6). Catalysed by nucleoside-diphosphate kinase: EJC51_17215.
(3) UTP => CTP. ATP + UTP + Ammonia <=> ADP + Orthophosphate + CTP (R00571, EC 6.3.4.2). Catalysed by CTP synthase: EJC51_11890. Alternatively: ATP + UTP + L-Glutamine + H2O <=> ADP + Orthophosphate + CTP + L-Glutamate (R00573, EC 6.3.4.2). Catalysed by CTP synthase: EJC51_11890.
(4) CTP <=> CDP. ATP + CDP <=> ADP + CTP (R00570, EC 2.7.4.6). Catalysed by nucleoside-diphosphate kinase: EJC51_17215.

Adenine ribonucleotide degradation, AMP => Urate (module M00958, complete in this genome):
(1) AMP => IMP. Reaction R00181. No gene is listed for this step.
(2) IMP => Inosine. IMP + H2O <=> Inosine + Orthophosphate (R01126, EC 3.1.3.5). Catalysed by 5'-nucleotidase: EJC51_23450; 5'-nucleotidase: EJC51_19515.
(3) From the substrate of step 1: AMP => Adenosine. AMP + H2O <=> Adenosine + Orthophosphate (R00183, EC 3.1.3.5). Catalysed by 5'-nucleotidase: EJC51_23450; 5'-nucleotidase: EJC51_19515.
(4) Adenosine => Inosine. Adenosine + H2O <=> Inosine + Ammonia (R01560, EC 3.5.4.4). Catalysed by adenosine deaminase: EJC51_05980, EJC51_28935, EJC51_30375; purine-nucleoside/S-methyl-5'-thioadenosine phosphorylase / adenosine deaminase: pgeF (EJC51_14025).
(5) Inosine <=> Hypoxanthine. Inosine + Orthophosphate <=> Hypoxanthine + alpha-D-Ribose 1-phosphate (R01863, EC 2.4.2.1). Catalysed by purine-nucleoside phosphorylase: EJC51_30465; purine-nucleoside/S-methyl-5'-thioadenosine phosphorylase / adenosine deaminase: pgeF.
(6) Hypoxanthine => Xanthine. Hypoxanthine + NAD+ + H2O <=> Xanthine + NADH + H+ (R01768, EC 1.17.1.4). Catalysed by xanthine dehydrogenase YagR molybdenum-binding subunit: EJC51_01915; xanthine dehydrogenase YagS FAD-binding subunit: EJC51_01920; xanthine dehydrogenase YagT iron-sulfur-binding subunit: EJC51_01925.
(7) Xanthine => Urate. Xanthine + NAD+ + H2O <=> Urate + NADH + H+ (R02103, EC 1.17.1.4). Catalysed by xanthine dehydrogenase YagR molybdenum-binding subunit: EJC51_01915; xanthine dehydrogenase YagS FAD-binding subunit: EJC51_01920; xanthine dehydrogenase YagT iron-sulfur-binding subunit: EJC51_01925.

Adenine ribonucleotide biosynthesis, IMP => ADP,ATP (module M00049, complete in this genome):
(1) IMP => N6-(1,2-Dicarboxyethyl)-AMP. GTP + IMP + L-Aspartate <=> GDP + Orthophosphate + N6-(1,2-Dicarboxyethyl)-AMP (R01135, EC 6.3.4.4). Catalysed by adenylosuccinate synthase: EJC51_26545.
(2) N6-(1,2-Dicarboxyethyl)-AMP => AMP. N6-(1,2-Dicarboxyethyl)-AMP <=> Fumarate + AMP (R01083, EC 4.3.2.2). Catalysed by adenylosuccinate lyase: EJC51_08750.
(3) AMP <=> ADP. ATP + AMP <=> 2 ADP (R00127, EC 2.7.4.3). Catalysed by adenylate kinase: EJC51_29210.
(4) ADP <=> ATP. ATP + NDP <=> ADP + Nucleoside triphosphate (R00331, EC 2.7.4.6). Catalysed by nucleoside-diphosphate kinase: EJC51_17215.

Guanine ribonucleotide degradation, GMP => Urate (module M00959, partly present):
(1) GMP => Guanosine. GMP + H2O <=> Guanosine + Orthophosphate (R01227, EC 3.1.3.5). Catalysed by 5'-nucleotidase: EJC51_23450; 5'-nucleotidase: EJC51_19515.
(2) Guanosine <=> Guanine. Guanosine + Orthophosphate <=> Guanine + alpha-D-Ribose 1-phosphate (R02147, EC 2.4.2.1). Catalysed by purine-nucleoside phosphorylase: EJC51_30465; purine-nucleoside/S-methyl-5'-thioadenosine phosphorylase / adenosine deaminase: pgeF.
(3) Guanine => Xanthine. Reaction R01676. No gene is listed for this step.
(4) Xanthine => Urate. Reaction R02103 (EJC51_01915, EJC51_01920, EJC51_01925), as in step 7 of module M00958.

Further reactions:
- Adenine <=> AMP. AMP + Diphosphate <=> Adenine + 5-Phospho-alpha-D-ribose 1-diphosphate (R00190, EC 2.4.2.7). Catalysed by adenine phosphoribosyltransferase: EJC51_10135, EJC51_45705.
- Adenine => Hypoxanthine. Adenine + H2O <=> Hypoxanthine + Ammonia (R01244, EC 3.5.4.2). Catalysed by adenine deaminase: EJC51_16785.
- Hypoxanthine => IMP. IMP + Diphosphate <=> Hypoxanthine + 5-Phospho-alpha-D-ribose 1-diphosphate (R01132, EC 2.4.2.8). Catalysed by hypoxanthine phosphoribosyltransferase: hpt (EJC51_27320).
- GMP => IMP. IMP + Ammonia + NADP+ <=> GMP + NADPH + H+ (R01134, EC 1.7.1.7). Catalysed by GMP reductase: EJC51_09885.
- dGTP => Deoxyguanosine. dGTP + H2O <=> Deoxyguanosine + Triphosphate (R01856, EC 3.1.5.1). Catalysed by dGTPase: EJC51_16280.
- dGMP => Deoxyguanosine. dGMP + H2O <=> Deoxyguanosine + Orthophosphate (R01968, EC 3.1.3.5). Catalysed by 5'-nucleotidase: EJC51_23450; 5'-nucleotidase: EJC51_19515.
- Deoxyguanosine <=> Guanine. Deoxyguanosine + Orthophosphate <=> Guanine + 2-Deoxy-D-ribose 1-phosphate (R01969, EC 2.4.2.1). Catalysed by purine-nucleoside phosphorylase: EJC51_30465.
- Guanine => GMP. GMP + Diphosphate <=> Guanine + 5-Phospho-alpha-D-ribose 1-diphosphate (R01229, EC 2.4.2.8). Catalysed by hypoxanthine phosphoribosyltransferase: hpt.
- dGMP <=> dGDP. ATP + dGMP <=> ADP + dGDP (R02090, EC 2.7.4.8). Catalysed by guanylate kinase: EJC51_09950.
- Cytosine => Uracil. Cytosine + H2O <=> Uracil + Ammonia (R00974, EC 3.5.4.1). Catalysed by cytosine/creatinine deaminase: EJC51_28875; cytosine/creatinine deaminase: EJC51_28080.
- Uracil => UMP. UMP + Diphosphate <=> Uracil + 5-Phospho-alpha-D-ribose 1-diphosphate (R00966, EC 2.4.2.9). Catalysed by uracil phosphoribosyltransferase: EJC51_24065; pyrimidine operon attenuation protein / uracil phosphoribosyltransferase: pyrR (EJC51_09995).
- UMP => Uridine. UMP + H2O <=> Uridine + Orthophosphate (R00963, EC 3.1.3.5). Catalysed by 5'-nucleotidase: EJC51_23450; 5'-nucleotidase: EJC51_19515.
- Uridine => UMP. ATP + Uridine <=> ADP + UMP (R00964, EC 2.7.1.48). Catalysed by uridine kinase: EJC51_30420.
- Uridine => UMP. GTP + Uridine <=> GDP + UMP (R00968, EC 2.7.1.48). Catalysed by uridine kinase: EJC51_30420.
- Uridine <=> Uracil. Uridine + Orthophosphate <=> Uracil + alpha-D-Ribose 1-phosphate (R01876, EC 2.4.2.3). Catalysed by uridine phosphorylase: EJC51_11080.
- CMP => Cytidine. CMP + H2O <=> Cytidine + Orthophosphate (R00511, EC 3.1.3.5). Catalysed by 5'-nucleotidase: EJC51_23450; 5'-nucleotidase: EJC51_19515.
- Cytidine => CMP. ATP + Cytidine <=> ADP + CMP (R00513, EC 2.7.1.48). Catalysed by uridine kinase: EJC51_30420.
- CMP <=> CDP. ATP + CMP <=> ADP + CDP (R00512, EC 2.7.4.25). Catalysed by CMP/dCMP kinase: EJC51_11785.
- Cytidine => CMP. GTP + Cytidine <=> GDP + CMP (R00517, EC 2.7.1.48). Catalysed by uridine kinase: EJC51_30420.
- Cytidine => Uridine. Cytidine + H2O <=> Uridine + Ammonia (R01878, EC 3.5.4.5). Catalysed by cytidine deaminase: EJC51_30330, EJC51_42945.
- dUMP => dUDP. ATP + dUMP <=> ADP + dUDP (R02098, EC 2.7.4.9). Catalysed by dTMP kinase: EJC51_27030.
- dUMP => Deoxyuridine. dUMP + H2O <=> Deoxyuridine + Orthophosphate (R02102, EC 3.1.3.5). Catalysed by 5'-nucleotidase: EJC51_23450; 5'-nucleotidase: EJC51_19515.
- Deoxyuridine => dUMP. ATP + Deoxyuridine <=> ADP + dUMP (R02099, EC 2.7.1.21). Catalysed by thymidine kinase: EJC51_35375.
- dCMP => Deoxycytidine. dCMP + H2O <=> Deoxycytidine + Orthophosphate (R01664, EC 3.1.3.5). Catalysed by 5'-nucleotidase: EJC51_23450; 5'-nucleotidase: EJC51_19515.
- dCMP <=> dCDP. ATP + dCMP <=> ADP + dCDP (R01665, EC 2.7.4.25). Catalysed by CMP/dCMP kinase: EJC51_11785.
- Deoxycytidine => Deoxyuridine. Deoxycytidine + H2O <=> Deoxyuridine + Ammonia (R02485, EC 3.5.4.5). Catalysed by cytidine deaminase: EJC51_30330, EJC51_42945.
- dCTP => dUTP. dCTP + H2O <=> dUTP + Ammonia (R02325, EC 3.5.4.13). Catalysed by dCTP deaminase: EJC51_26145, EJC51_46780, dcd (EJC51_46785).
- dTMP => Thymidine. dTMP + H2O <=> Thymidine + Orthophosphate (R01569, EC 3.1.3.5). Catalysed by 5'-nucleotidase: EJC51_23450; 5'-nucleotidase: EJC51_19515.
- Thymidine => dTMP. ATP + Thymidine <=> ADP + dTMP (R01567, EC 2.7.1.21). Catalysed by thymidine kinase: EJC51_35375.
- Thymidine <=> Thymine. Thymidine + Orthophosphate <=> Thymine + 2-Deoxy-D-ribose 1-phosphate (R01570, EC 2.4.2.4). Catalysed by thymidine phosphorylase: EJC51_30335.
- Adenosine <=> AMP. ATP + Adenosine <=> ADP + AMP (R00185, EC 2.7.1.20). Catalysed by adenosine kinase: EJC51_14430.
- Adenosine <=> Adenine. Adenosine + Orthophosphate <=> Adenine + alpha-D-Ribose 1-phosphate (R01561, EC 2.4.2.1). Catalysed by purine-nucleoside phosphorylase: EJC51_30465; purine-nucleoside/S-methyl-5'-thioadenosine phosphorylase / adenosine deaminase: pgeF.
- Xanthine => Xanthosine 5'-phosphate. Xanthosine 5'-phosphate + Diphosphate <=> Xanthine + 5-Phospho-alpha-D-ribose 1-diphosphate (R02142, EC 2.4.2.8). Catalysed by hypoxanthine phosphoribosyltransferase: hpt.
- Xanthosine 5'-phosphate => Xanthosine. Xanthosine 5'-phosphate + H2O <=> Xanthosine + Orthophosphate (R02719, EC 3.1.3.5). Catalysed by 5'-nucleotidase: EJC51_23450; 5'-nucleotidase: EJC51_19515.
- Xanthosine <=> Xanthine. Xanthosine + Orthophosphate <=> Xanthine + alpha-D-Ribose 1-phosphate (R02297, EC 2.4.2.1). Catalysed by purine-nucleoside phosphorylase: EJC51_30465.
- XTP => Xanthosine 5'-phosphate. XTP + H2O <=> Xanthosine 5'-phosphate + Diphosphate (R02720, EC 3.6.1.66). Catalysed by XTP/dITP diphosphohydrolase: rdgB (EJC51_19805).
- dIDP <=> dITP. ATP + dIDP <=> ADP + dITP (R03530, EC 2.7.4.6). Catalysed by nucleoside-diphosphate kinase: EJC51_17215.
- dITP => 2'-Deoxyinosine 5'-phosphate. dITP + H2O <=> 2'-Deoxyinosine 5'-phosphate + Diphosphate (R03531, EC 3.6.1.66). Catalysed by XTP/dITP diphosphohydrolase: rdgB.
- 2'-Deoxyinosine 5'-phosphate => Deoxyinosine. 2'-Deoxyinosine 5'-phosphate + H2O <=> Deoxyinosine + Orthophosphate (R12958, EC 3.1.3.5). Catalysed by 5'-nucleotidase: EJC51_23450; 5'-nucleotidase: EJC51_19515.
- Deoxyinosine <=> Hypoxanthine. Deoxyinosine + Orthophosphate <=> Hypoxanthine + 2-Deoxy-D-ribose 1-phosphate (R02748, EC 2.4.2.1). Catalysed by purine-nucleoside phosphorylase: EJC51_30465.
- IDP <=> ITP. ATP + IDP <=> ADP + ITP (R00722, EC 2.7.4.6). Catalysed by nucleoside-diphosphate kinase: EJC51_17215.
- dAMP <=> dADP. ATP + dAMP <=> ADP + dADP (R01547, EC 2.7.4.3). Catalysed by adenylate kinase: EJC51_29210.
- dAMP => Deoxyadenosine. dAMP + H2O <=> Deoxyadenosine + Orthophosphate (R02088, EC 3.1.3.5). Catalysed by 5'-nucleotidase: EJC51_23450; 5'-nucleotidase: EJC51_19515.
- Deoxyadenosine => Deoxyinosine. Deoxyadenosine + H2O <=> Deoxyinosine + Ammonia (R02556, EC 3.5.4.4). Catalysed by adenosine deaminase: EJC51_05980, EJC51_28935, EJC51_30375.
- Deoxyadenosine <=> Adenine. Deoxyadenosine + Orthophosphate <=> Adenine + 2-Deoxy-D-ribose 1-phosphate (R02557, EC 2.4.2.1). Catalysed by purine-nucleoside phosphorylase: EJC51_30465.

Modules complete in this genome:
- Adenine ribonucleotide biosynthesis, IMP => ADP,ATP (M00049)
- Guanine ribonucleotide biosynthesis, IMP => GDP,GTP (M00050)
- Pyrimidine ribonucleotide biosynthesis, UMP => UDP/UTP,CDP/CTP (M00052)
- Deoxyribonucleotide biosynthesis, ADP/GDP/CDP/UDP => dATP/dGTP/dCTP/dUTP (M00053)
- Pyrimidine deoxyribonucleotide biosynthesis, UDP => dTTP (M00938)
- Adenine ribonucleotide degradation, AMP => Urate (M00958)
